One subsystem of blankName (saracardoso/Metabolic_Models), a genome-scale metabolic model of Homo sapiens: 62 reactions and 18 genes.

1. MAR03925, EC 1.5.1.34
   dihydrobiopterin + H+ + NADH -> NAD+ + tetrahydrobiopterin  (cytosol)
   Genes: QDPR
   Evidence: PMID 7317032 Closed in the default model.

2. MAR04654, EC 1.5.1.3
   folate + NADH <-> dihydrofolate + NAD+  (cytosol)
   Genes: DHFR2 or DHFR
   Evidence: PMID 15153070, 1631094, 6882460

3. MAR04332, EC 1.5.1.3
   dihydrofolate + H+ + NADH <-> NAD+ + THF  (cytosol)
   Genes: DHFR2 or DHFR
   Evidence: PMID 15153070, 1631094, 6882460

4. MAR03972
   formaldehyde + THF -> 5,10-methylene-THF + H2O  (cytosol) Closed in the default model.

5. MAR04442, EC 1.5.1.5
   5,10-methenyl-THF + NADPH <-> 5,10-methylene-THF + NADP+  (cytosol)
   Genes: MTHFD1
   Evidence: PMID 12937168, 14597174, 15033905, 16171773, 23838, 3053686, 8218174

6. MAR04446, EC 1.5.1.20
   5,10-methylene-THF + 2 H+ + NADPH -> 5-methyl-THF + NADP+  (cytosol)
   Genes: MTHFR
   Evidence: PMID 7920641

7. MAR04448, EC 1.5.1.20
   5,10-methylene-THF + 2 H+ + NADH -> 5-methyl-THF + NAD+  (cytosol)
   Genes: MTHFR
   Evidence: PMID 1119805, 2383427

8. MAR08144, EC 1.5.1.5
   5,10-methenyl-THF + NADH <-> 5,10-methylene-THF + NAD+  (cytosol)
   Genes: MTHFD1

9. MAR04333, EC 1.5.1.3
   dihydrofolate + H+ + NADPH <-> NADP+ + THF  (cytosol)
   Genes: DHFR2 or DHFR
   Evidence: PMID 15153070, 16171773, 1631094, 6882460, 962851

10. MAR04338, EC 3.5.4.9, 6.3.4.3
   ATP + formate + THF -> 10-formyl-THF + ADP + Pi  (cytosol)
   Genes: MTHFD1
   Evidence: PMID 12024029, 16171773, 3053686

11. MAR04336, EC 1.5.1.6
   10-formyl-THF + H2O + NADP+ -> CO2 + H+ + NADPH + THF  (cytosol)
   Genes: ALDH1L2 or ALDH1L1
   Evidence: PMID 10204077, 12065246, 2733692, 3196754 Closed in the default model.

12. MAR08108, EC 6.3.2.17
   4 ATP + 4 glutamate + THF -> 4 ADP + 4 H+ + pentaglutamyl-folate(THF) + 4 Pi  (cytosol)
   Genes: FPGS

13. MAR08109, EC 6.3.2.17
   ATP + glutamate + pentaglutamyl-folate(THF) -> ADP + H+ + hexaglutamyl-folate(THF) + Pi  (cytosol)
   Genes: FPGS

14. MAR08110, EC 6.3.2.17
   ATP + glutamate + hexaglutamyl-folate(THF) -> ADP + H+ + heptaglutamyl-folate(THF) + Pi  (cytosol)
   Genes: FPGS

15. MAR04503, EC 3.5.4.9
   10-formyl-THF + H+ <-> 5,10-methenyl-THF + H2O  (cytosol)
   Genes: MTHFD1
   Evidence: PMID 12937168, 16171773, 3053686

16. MAR03929, EC 4.3.1.4
   5,10-methenyl-THF + NH3 -> 5-formiminotetrahydrofolate + H+  (cytosol)
   Genes: FTCD
   Evidence: PMID 10673422, 10773664, 14697341, 15272307, 7050870 Closed in the default model.

17. MAR07908, EC 6.3.2.17
   10-formyl-THF + 4 ATP + 4 glutamate -> 10-formyl-THF-glu(5) + 4 ADP + 4 H+ + 4 Pi  (cytosol)
   Genes: FPGS

18. MAR07910, EC 6.3.2.17
   10-formyl-THF-glu(5) + ATP + glutamate -> 10-formyl-THF-glu(6) + ADP + H+ + Pi  (cytosol)
   Genes: FPGS

19. MAR07912, EC 6.3.2.17
   10-formyl-THF-glu(6) + ATP + glutamate -> 10-formyl-THF-glu(7) + ADP + H+ + Pi  (cytosol)
   Genes: FPGS

20. MAR04655, EC 1.5.1.3
   folate + NADPH <-> dihydrofolate + NADP+  (cytosol)
   Genes: DHFR2 or DHFR
   Evidence: PMID 15153070, 16171773, 1631094, 4396284, 6882460, 962851

21. MAR08105, EC 6.3.2.17
   4 ATP + dihydrofolate + 4 glutamate -> 4 ADP + 4 H+ + pentaglutamyl-folate(DHF) + 4 Pi  (cytosol)
   Genes: FPGS

22. MAR08106, EC 6.3.2.17
   ATP + glutamate + pentaglutamyl-folate(DHF) -> ADP + H+ + hexaglutamyl-folate(DHF) + Pi  (cytosol)
   Genes: FPGS

23. MAR08107, EC 6.3.2.17
   ATP + glutamate + hexaglutamyl-folate(DHF) -> ADP + H+ + heptaglutamyl-folate(DHF) + Pi  (cytosol)
   Genes: FPGS

24. MAR04656, EC 1.5.1.3
   folate + NADPH -> dihydrofolate + NADP+  (mitochondria)
   Genes: DHFR2 or DHFR
   Evidence: PMID 15153070, 16171773, 1631094, 4396284, 6882460, 962851

25. MAR04335, EC 1.5.1.3
   dihydrofolate + H+ + NADPH <-> NADP+ + THF  (mitochondria)
   Genes: DHFR2 or DHFR
   Evidence: PMID 15153070, 16171773, 1631094, 6882460, 962851

26. MAR03923, EC 1.8.1.4, 2.1.2.10
   glycine + NAD+ + THF -> 5,10-methylene-THF + CO2 + H+ + NADH + NH3  (mitochondria)
   Genes: DLD and GCSH and AMT and GLDC
   Evidence: PMID 7916605

27. MAR04440, EC 1.5.1.15
   5,10-methenyl-THF + NADH <-> 5,10-methylene-THF + NAD+  (mitochondria)
   Genes: MTHFD2 or MTHFD2L
   Evidence: PMID 12024029, 1392622, 16171773, 3258307, 8218174

28. MAR04444, EC 1.5.1.5
   5,10-methenyl-THF + NADPH <-> 5,10-methylene-THF + NADP+  (mitochondria)
   Genes: MTHFD2 or MTHFD1 or MTHFD1L
   Evidence: PMID 12937168, 14597174, 15033905, 16171773, 23838, 3053686, 8218174

29. MAR04340, EC 3.5.4.9, 6.3.4.3
   ATP + formate + THF -> 10-formyl-THF + ADP + Pi  (mitochondria)
   Genes: MTHFD2 or MTHFD1L or MTHFD2L
   Evidence: PMID 12024029, 16171773, 3053686

30. MAR04505, EC 3.5.4.9
   10-formyl-THF + H+ <-> 5,10-methenyl-THF + H2O  (mitochondria)
   Genes: MTHFD2 or MTHFD1L or MTHFD2L
   Evidence: PMID 12937168, 16171773, 3053686

31. MAR04665, EC 2.1.2.10
   5,10-methenyl-THF + H2O -> 5-formyl-THF + H+  (mitochondria)
   Genes: DLD and GCSH and AMT and GLDC
   Evidence: PMID 7916605

32. MAR04666, EC 6.3.3.2
   5-formyl-THF + ATP -> 5,10-methenyl-THF + ADP + Pi  (mitochondria)
   Genes: MTHFS
   Evidence: PMID 12207015, 12764149, 8522195

33. MAR07909, EC 6.3.2.17
   10-formyl-THF + 4 ATP + 4 glutamate -> 10-formyl-THF-glu(5) + 4 ADP + 4 H+ + 4 Pi  (mitochondria)
   Genes: FPGS

34. MAR07911, EC 6.3.2.17
   10-formyl-THF-glu(5) + ATP + glutamate -> 10-formyl-THF-glu(6) + ADP + H+ + Pi  (mitochondria)
   Genes: FPGS

35. MAR07913, EC 6.3.2.17
   10-formyl-THF-glu(6) + ATP + glutamate -> 10-formyl-THF-glu(7) + ADP + H+ + Pi  (mitochondria)
   Genes: FPGS

36. MAR08115, EC 6.3.2.17
   4 ATP + 4 glutamate + THF -> 4 ADP + 4 H+ + pentaglutamyl-folate(THF) + 4 Pi  (mitochondria)
   Genes: FPGS

37. MAR08116, EC 6.3.2.17
   ATP + glutamate + pentaglutamyl-folate(THF) -> ADP + H+ + hexaglutamyl-folate(THF) + Pi  (mitochondria)
   Genes: FPGS

38. MAR08117, EC 6.3.2.17
   ATP + glutamate + hexaglutamyl-folate(THF) -> ADP + H+ + heptaglutamyl-folate(THF) + Pi  (mitochondria)
   Genes: FPGS

39. MAR08112, EC 6.3.2.17
   4 ATP + dihydrofolate + 4 glutamate -> 4 ADP + 4 H+ + pentaglutamyl-folate(DHF) + 4 Pi  (mitochondria)
   Genes: FPGS

40. MAR08113, EC 6.3.2.17
   ATP + glutamate + pentaglutamyl-folate(DHF) -> ADP + H+ + hexaglutamyl-folate(DHF) + Pi  (mitochondria)
   Genes: FPGS

41. MAR08114, EC 6.3.2.17
   ATP + glutamate + hexaglutamyl-folate(DHF) -> ADP + H+ + heptaglutamyl-folate(DHF) + Pi  (mitochondria)
   Genes: FPGS

42. MAR09726, EC 2.1.2.5
   5-formyl-THF + glutamate -> H+ + THF + N-formyl-L-glutamate  (cytosol)
   Genes: FTCD Closed in the default model.

43. MAR07922, EC 3.4.19.9
   10-formyl-THF-glu(7) + H2O -> 10-formyl-THF-glu(6) + glutamate  (extracellular)
   Genes: GGH Closed in the default model.

44. MAR07921, EC 3.4.19.9
   10-formyl-THF-glu(6) + H2O -> 10-formyl-THF-glu(5) + glutamate  (extracellular)
   Genes: GGH Closed in the default model.

45. MAR07920, EC 3.4.19.9
   10-formyl-THF-glu(5) + 4 H2O -> 10-formyl-THF + 4 glutamate  (extracellular)
   Genes: GGH Closed in the default model.

46. MAR07925, EC 3.4.19.9
   10-formyl-THF-glu(7) + H2O -> 10-formyl-THF-glu(6) + glutamate  (lysosome)
   Genes: GGH

47. MAR07919, EC 3.4.19.9
   10-formyl-THF-glu(6) + H2O -> 10-formyl-THF-glu(5) + glutamate  (lysosome)
   Genes: GGH

48. MAR07916, EC 3.4.19.9
   10-formyl-THF-glu(5) + 4 H2O -> 10-formyl-THF + 4 glutamate  (lysosome)
   Genes: GGH

49. MAR08139, EC 3.4.19.9
   H2O + heptaglutamyl-folate(DHF) -> glutamate + hexaglutamyl-folate(DHF)  (extracellular)
   Genes: GGH

50. MAR08135, EC 3.4.19.9
   H2O + hexaglutamyl-folate(DHF) -> glutamate + pentaglutamyl-folate(DHF)  (extracellular)
   Genes: GGH Closed in the default model.

51. MAR08129, EC 3.4.19.9
   4 H2O + pentaglutamyl-folate(DHF) -> dihydrofolate + 4 glutamate  (extracellular)
   Genes: GGH

52. MAR08140, EC 3.4.19.9
   H2O + heptaglutamyl-folate(DHF) -> glutamate + hexaglutamyl-folate(DHF)  (lysosome)
   Genes: GGH

53. MAR08136, EC 3.4.19.9
   H2O + hexaglutamyl-folate(DHF) -> glutamate + pentaglutamyl-folate(DHF)  (lysosome)
   Genes: GGH

54. MAR08130, EC 3.4.19.9
   4 H2O + pentaglutamyl-folate(DHF) -> dihydrofolate + 4 glutamate  (lysosome)
   Genes: GGH

55. MAR08141, EC 3.4.19.9
   H2O + heptaglutamyl-folate(THF) -> glutamate + hexaglutamyl-folate(THF)  (extracellular)
   Genes: GGH Closed in the default model.

56. MAR08137, EC 3.4.19.9
   H2O + hexaglutamyl-folate(THF) -> glutamate + pentaglutamyl-folate(THF)  (extracellular)
   Genes: GGH Closed in the default model.

57. MAR08132, EC 3.4.19.9
   4 H2O + pentaglutamyl-folate(THF) -> 4 glutamate + THF  (extracellular)
   Genes: GGH Closed in the default model.

58. MAR08142, EC 3.4.19.9
   H2O + heptaglutamyl-folate(THF) -> glutamate + hexaglutamyl-folate(THF)  (lysosome)
   Genes: GGH

59. MAR08138, EC 3.4.19.9
   H2O + hexaglutamyl-folate(THF) -> glutamate + pentaglutamyl-folate(THF)  (lysosome)
   Genes: GGH

60. MAR08133, EC 3.4.19.9
   4 H2O + pentaglutamyl-folate(THF) -> 4 glutamate + THF  (lysosome)
   Genes: GGH

61. MAR08143, EC 6.3.3.2
   5-formyl-THF + ATP -> 5,10-methenyl-THF + ADP + Pi  (cytosol)
   Genes: MTHFS

62. MAR08758, EC 1.5.1.6
   formate + NAD+ -> CO2 + NADH  (cytosol)
   Genes: ALDH1L2 or ALDH1L1 Closed in the default model.

Subsystem: Folate metabolism